AGORA 1.03 Lactobacillus casei casei BL23: Pentose phosphate pathway
Organism: Lactobacillus casei casei BL23
21 reactions and 31 genes.

1. Deoxyribokinase (DRBK), EC 2.7.1.15
   ATP + 2-deoxy-D-ribose => 2-deoxy-D-ribose 5-phosphate(2-) + ADP + H+  (cytosol)
   Genes: 543734.4.peg.312

2. 2-Deoxy-D-ribose-5-phosphate acetaldehyde-lyase (DRPAr)
   2-deoxy-D-ribose 5-phosphate(2-) <=> acetaldehyde + Glyceraldehyde 3-phosphate  (cytosol)
   Genes: 543734.4.peg.258 or 543734.4.peg.599 or 543734.4.peg.7

3. 2-dehydro-3-deoxy-D-gluconate-6-phosphate (EDA_R)
   2-Dehydro-3-deoxy-D-gluconate 6-phosphate <=> Glyceraldehyde 3-phosphate + pyruvate  (cytosol)
   Genes: 543734.4.peg.2735 or 543734.4.peg.42

4. Transaldolase (TALA), EC 2.2.1.2
   Glyceraldehyde 3-phosphate + Sedoheptulose 7-phosphate <=> D-Erythrose 4-phosphate + D-Fructose 6-phosphate  (cytosol)
   Genes: 543734.4.peg.2772

5. Sedoheptulose 1,7-bisphosphate D-glyceraldehyde-3-phosphate-lyase (FBA3), EC 4.1.2, 4.1.2.13
   Sedoheptulose 1,7-bisphosphate <=> Dihydroxyacetone phosphate + D-Erythrose 4-phosphate  (cytosol)
   Genes: 543734.4.peg.334 or 543734.4.peg.373 or 543734.4.peg.410 or 543734.4.peg.479

6. 2-Deoxy-D-Ribose 1-Phosphate 1, 5-Phosphomutase Ec:5.4.2.7 (r0570)
   2-Deoxy-D-ribose 1-phosphate <=> 2-deoxy-D-ribose 5-phosphate(2-)  (cytosol)
   Genes: 543734.4.peg.2414 or 543734.4.peg.259

7. beta-D-Glucose-6-phosphateNADP+ 1-oxoreductase (G6PBDH), EC 1.1.1.363, 1.1.1.49
   beta-D-glucose 6-phosphate + NADP+ <=> 6-phospho-D-glucono-1,5-lactone + H+ + NADPH  (cytosol)
   Genes: 543734.4.peg.803

8. Glucose 6-Phosphate Dehydrogenase (G6PDH2r), EC 1.1.1.363, 1.1.1.49
   D-Glucose 6-phosphate + NADP+ <=> 6-phospho-D-glucono-1,5-lactone + H+ + NADPH  (cytosol)
   Genes: 543734.4.peg.803

9. 6-Phosphogluconolactonase (PGL), EC 3.1.1.31
   6-phospho-D-glucono-1,5-lactone + H2O => 6-Phospho-D-gluconate + H+  (cytosol)
   Genes: 543734.4.peg.943

10. Phosphogluconate Dehydrogenase (GND), EC 1.1.1.351, 1.1.1.44
   6-Phospho-D-gluconate + NADP+ => CO2 + NADPH + D-ribulose 5-phosphate(2-)  (cytosol)
   Genes: 543734.4.peg.1805 or 543734.4.peg.218

11. Ribulose 5-Phosphate 3-Epimerase (RPE), EC 5.1.3.1
   D-ribulose 5-phosphate(2-) <=> D-xylulose 5-phosphate(2-)  (cytosol)
   Genes: 543734.4.peg.1742 or 543734.4.peg.2792

12. D-Xylulose 5-phosphate D-glyceraldehyde-3-phosphate-lyase (XU5PG3PL)
   phosphate + D-xylulose 5-phosphate(2-) => Acetyl phosphate + Glyceraldehyde 3-phosphate + H2O  (cytosol)
   Genes: 543734.4.peg.159 or 543734.4.peg.2799

13. Ribose-5-Phosphate Isomerase (RPI), EC 5.3.1.6
   alpha-D-Ribose 5-phosphate <=> D-ribulose 5-phosphate(2-)  (cytosol)
   Genes: 543734.4.peg.2382 or 543734.4.peg.2738 or 543734.4.peg.2788

14. gluconokinase (GNK), EC 2.7.1.12
   ATP + D-gluconate => 6-Phospho-D-gluconate + ADP + H+  (cytosol)
   Genes: 543734.4.peg.219

15. beta-D-Glucose:NAD+ 1-oxoreductase (GNOX)
   beta D-glucose + NAD+ <=> Gluconolactone + H+ + NADH  (cytosol)
   Genes: 543734.4.peg.2242

16. beta-D-Glucose:NADP+ 1-oxoreductase (GNOXy)
   beta D-glucose + NADP+ <=> Gluconolactone + H+ + NADPH  (cytosol)
   Genes: 543734.4.peg.2242

17. ATPSedoheptulose 7-phosphate 1-phosphotransferase (PFK_3), EC 2.7.1, 2.7.1.11
   ATP + Sedoheptulose 7-phosphate => ADP + H+ + Sedoheptulose 1,7-bisphosphate  (cytosol)
   Genes: 543734.4.peg.1490

18. Phosphopentomutase (PPM), EC 5.4.2, 5.4.2.2, 5.4.2.7
   alpha-D-Ribose 1-phosphate <=> alpha-D-Ribose 5-phosphate  (cytosol)
   Genes: 543734.4.peg.2414 or 543734.4.peg.259

19. Phosphoribosylpyrophosphate Synthetase (PRPPS), EC 2.7.6.1
   ATP + alpha-D-Ribose 5-phosphate <=> AMP + H+ + 5-Phospho-alpha-D-ribose 1-diphosphate  (cytosol)
   Genes: 543734.4.peg.2619 or 543734.4.peg.2964

20. Ribokinase (RBK), EC 2.7.1.15
   ATP + D-ribose => ADP + H+ + alpha-D-Ribose 5-phosphate  (cytosol)
   Genes: 543734.4.peg.312

21. Xylulokinase (XYLK), EC 2.7.1.17
   ATP + D-xylulose => ADP + H+ + D-xylulose 5-phosphate(2-)  (cytosol)
   Genes: 543734.4.peg.2808 or 543734.4.peg.379

Genes: 543734.4.peg.312, 543734.4.peg.258, 543734.4.peg.599, 543734.4.peg.7, 543734.4.peg.2735, 543734.4.peg.42, 543734.4.peg.334, 543734.4.peg.373, 543734.4.peg.410, 543734.4.peg.479, 543734.4.peg.803, 543734.4.peg.1805, 543734.4.peg.218, 543734.4.peg.219, 543734.4.peg.2242, 543734.4.peg.1490, 543734.4.peg.943, 543734.4.peg.2414, 543734.4.peg.259, 543734.4.peg.2619, 543734.4.peg.2964, 543734.4.peg.1742, 543734.4.peg.2792, 543734.4.peg.2382, 543734.4.peg.2738, 543734.4.peg.2788, 543734.4.peg.2772, 543734.4.peg.159, 543734.4.peg.2799, 543734.4.peg.2808, 543734.4.peg.379